A KEGG organism pathway
Organism: Streptococcus equi subsp. equi 4047 (Prokaryotes > Bacteria > Bacilli > Streptococcus)
Projected from a reference pathway through KEGG orthologs, so not all of it need apply to this organism.

Genes:
  SEQ_1657: putative cyclophilin type peptidyl-prolyl cis-trans isomerase [K03767; EC 5.2.1.8]

This pathway is Viral life cycle - HIV-1 - Streptococcus equi subsp. equi 4047.
KEGG pathway seu03250
Class: Genetic Information Processing > Information processing in viruses
